One subsystem of AGORA2 Aeromonas veronii AER397, a genome-scale metabolic model of Aeromonas veronii AER397, version 2.01: 6 reactions and 6 genes.

reaction | equation | compartment | EC | gene rule | PMID
UDP-apiose:apigenin 7-O-beta-D-glucoside 2-O-beta-D-apiofuranosyltransferase | Apigenin 7-O-beta-D-glucoside + UDP-apiose <-> Apigenin 7-O-[beta-D-apiosyl-(1->2)-beta-D-glucoside] + H+ + UDP | cytosol | - | HMPREF1169_RS06450 | -
a-galactosidase (melibiose) | H2O + Melibiose -> D-Galactose + D-glucose | cytosol | 3.2.1.22 | WP_005351602.1 or HMPREF1169_RS07975 | -
a-galactosidase (stachyose) | H2O + Stachyose <-> D-Galactose + Raffinose | cytosol | 3.2.1.22 | WP_005351602.1 or HMPREF1169_RS07975 | -
Raffinose galactohydrolase | H2O + Raffinose -> D-Galactose + Sucrose | cytosol | 3.2.1.22 | WP_005351602.1 or HMPREF1169_RS07975 | -
sucrose hydrolyzing enzyme | H2O + Sucrose -> D-Fructose + D-glucose | cytosol | 3.2.1.26 | HMPREF1169_RS07210 or WP_005351280.1 | -
Vicianin hydrolase | Benzaldehyde cyanohydrin + Vicianose <-> H2O + (R)-Vicianin | cytosol | - | HMPREF1169_RS18970 | -

Genes: HMPREF1169_RS06450, WP_005351602.1, HMPREF1169_RS07975, HMPREF1169_RS07210, WP_005351280.1, HMPREF1169_RS18970

Subsystem: Plant polysaccharide degradation